One subsystem of SRR9220424.asm1 (Gibbons-Lab/2021_microbiome_course_data), a genome-scale metabolic model of an organism or community that the file does not name: 5 reactions and 6 genes.
The model file names no subsystems; reactions are grouped by the subsystem or pathway that their identifiers have in BiGG, VMH, KEGG or MetaCyc, so a group may be only a fragment of its pathway.

reaction | equation | compartment | EC | gene rule | PMID
Anthranilate synthase 2 | Chorismate + Ammonium → Anthranilate + H2O + H+ + Pyruvate | cytosol | 4.1.3.27 | k79_19_3 or k79_19_4 or (k79_19_3 and k79_19_4) | -
ARNO | L-Arogenate + Nicotinamide adenine dinucleotide → CO2 + H+ + Nicotinamide adenine dinucleotide - reduced + L-Tyrosine | cytosol | - | k79_299_22 | -
L-Arogenate hydro-lyase | L-Arogenate → CO2 + H2O + L-Phenylalanine | cytosol | 4.2.1.51, 4.2.1.91 | k79_556_4 | -
Quinate dehydrogenase  NADP | Nicotinamide adenine dinucleotide phosphate + Quinate ⇌ 3-Dehydroquinate + H+ + Nicotinamide adenine dinucleotide phosphate - reduced | cytosol | - | k79_177_3 | -
SKDH_1 | 3-Dehydroshikimate + H+ + Nicotinamide adenine dinucleotide - reduced → Nicotinamide adenine dinucleotide + Shikimate | cytosol | - | k79_394_12 | -

Genes: k79_19_3, k79_19_4, k79_299_22, k79_556_4, k79_177_3, k79_394_12

Subsystem: Phenylalanine, tyrosine and tryptophan biosynthesis